One subsystem of 28037.232 (emmamglass/PATHGENN), a genome-scale metabolic model of Streptococcus mitis: 17 reactions and 19 genes.
The model file names no subsystems; reactions are grouped by the subsystem or pathway that their identifiers have in BiGG, VMH, KEGG or MetaCyc, so a group may be only a fragment of its pathway.
Identifiers like fbt:D770_25305 are KEGG genes, often of other species, which seem to stand in for this genome's matching genes.

reaction | equation | compartment | EC | gene rule | PMID
4-Guanidinobutanamide amidohydrolase | 4-Guanidinobutanamide + H2O → 4-Guanidinobutanoate + NH3 | cytosol | 3.5.1.4 | fbt:D770_25305 or vei:Veis_0353 or lagg:B0E33_10030 | -
carboxyspermidine carboxy-lyase (spermidine-forming) | (2S)-2-amino-5-[(3-aminopropyl)amino]pentanoate + H+ → Spermidine + CO2 | cytosol | 4.1.1.-, 4.1.1.96 | sgw:D7D53_04265 | -
carboxynorspermidine carboxy-lyase (norspermidine-forming) | (2S)-2-amino-4-[(3-aminopropyl)amino]butanoate + H+ → Bis(3-aminopropyl)amine + CO2 | cytosol | 4.1.1.-, 4.1.1.96 | sgw:D7D53_04265 | -
HPROa | trans-4-Hydroxy-L-proline + NAD ⇌ 3-Hydroxy-L-1-pyrroline-5-carboxylate + NADH + 2 H+ | cytosol | 1.5.1.2 | fpla:A4U99_07255 or std:SPPN_06600 | -
L-hydroxyproline dehydrogenase (NADP) | NADP + trans-4-Hydroxy-L-proline ⇌ NADPH + 2 H+ + 3-Hydroxy-L-1-pyrroline-5-carboxylate | cytosol | 1.5.1.2 | fpla:A4U99_07255 or std:SPPN_06600 | -
L-Ornithine Ammonia-Lyase (Cyclizing; L-Proline-Forming) | Ornithine → L-Proline + NH3 | cytosol | 4.3.1.12 | car:cauri_1343 | -
1-pyrroline-5-carboxylate reductase | L-Proline + NADP ⇌ 1-Pyrroline-5-carboxylate + NADPH + 2 H+ | cytosol | 1.5.1.2 | fpla:A4U99_07255 or std:SPPN_06600 | -
1-pyrroline-5-carboxylate reductase | NAD + L-Proline ⇌ NADH + 2 H+ + 1-Pyrroline-5-carboxylate | cytosol | 1.5.1.2 | fpla:A4U99_07255 or std:SPPN_06600 | -
Creatinine amidohydrolase | Creatinine + H2O ⇌ Creatine | cytosol | 3.5.2.10 | crs:FQB35_12790 | -
ARGDC | L-Arginine + H+ ⇌ CO2 + Agmatine | cytosol | 4.1.1.19 | std:SPPN_06445 | -
AGMATINE-DEIMINASE-RXN | Agmatine + H2O → N-Carbamoylputrescine + NH3 | cytosol | 3.5.3.12 | stv:V470_04715 | -
N-Carbamoylputrescine amidohydrolase | N-Carbamoylputrescine + H2O + 2 H+ → CO2 + NH3 + Putrescine | cytosol | 3.5.1.53 | stv:V470_04710 | -
Acetyl-Coa:Putrescine N-Acetyltransferase | Putrescine + Acetyl-CoA → N-Acetylputrescine + CoA + H+ | cytosol | 2.3.1.57 | eat:EAT1b_1577 or kol:Kole_0850 or kol:Kole_1186 or fbu:UJ101_02675 | -
Urea-1-carboxylate amidohydrolase | Allophanate + H2O + 3 H+ → 2 CO2 + 2 NH3 | cytosol | 3.5.1.54 | ndp:E2C04_14660 | -
4-(Glutamylamino)butanoate amidohydrolase | gamma-Glutamyl-GABA + H2O ⇌ GABA + L-Glutamate | cytosol | 3.5.1.94 | vfu:vfu_A02175 | -
ATP-L-glutamate 5-phosphotransferase | ATP + L-Glutamate ⇌ ADP + L-Glutamyl 5-phosphate | cytosol | 2.7.2.11 | sgw:D7D53_03090 | -
Glutamate-5-Semialdehyde Dehydrogenase, Glyoxysome | L-Glutamyl 5-phosphate + NADPH + H+ → L-Glutamate5-semialdehyde + NADP + Phosphate | cytosol | 1.2.1.41 | spn:SP_0932 | -

Subsystem: Arginine and proline metabolism